One subsystem of E. coli iJR904 (bioasp/meneco-pp), a genome-scale metabolic model of an organism or community that the file does not name: 98 reactions.
The model file names no subsystems; reactions are grouped by the subsystem or pathway that their identifiers have in BiGG, VMH, KEGG or MetaCyc, so a group may be only a fragment of its pathway.

1. 2',3'-cyclic-nucleotide phosphodiesterase (UMP) (periplasm), EC 3.1.4.16
   2',3'-Cyclic UMP + H2O → 3 UMP C9H11N2O9P + H+  (periplasm)

2. 2',3'-cyclic-nucleotide phosphodiesterase (CMP) (periplasm), EC 3.1.4.16
   2',3'-Cyclic CMP + H2O → 3 CMP C9H12N3O8P + H+  (periplasm)

3. 3'-nucleotidase (CMP) (periplasm), EC 3.1.3.6
   3 CMP C9H12N3O8P + H2O → Phosphate + Cytidine  (periplasm)

4. 2',3'-cyclic-nucleotide phosphodiesterase (AMP) (periplasm), EC 3.1.4.16
   2',3'-Cyclic AMP + H2O → 3 AMP C10H12N5O7P + H+  (periplasm)

5. 3'-nucleotidase (AMP) (periplasm), EC 3.1.3.6
   3 AMP C10H12N5O7P + H2O → Adenosine + Phosphate  (periplasm)

6. 3'-nucleotidase (GMP) (periplasm), EC 3.1.3.6
   Guanosine 3 phosphate C10H12N5O8P + H2O → Guanosine + Phosphate  (periplasm)

7. Adentylate kinase (GTP), EC 2.7.4.10, 2.7.4.4
   AMP C10H12N5O7P + GTP C10H12N5O14P3 ⇌ ADP C10H12N5O10P2 + GDP C10H12N5O11P2  (cytosol)

8. Adentylate kinase (ITP)
   AMP C10H12N5O7P + ITP C10H11N4O14P3 ⇌ ADP C10H12N5O10P2 + IDP C10H11N4O11P2  (cytosol)

9. Adenylate cyclase, EC 4.6.1.1
   ATP C10H12N5O13P3 → CAMP C10H11N5O6P + Diphosphate  (cytosol)

10. 3',5'-cyclic-nucleotide phosphodiesterase, EC 3.1.4.17, 3.1.4.53
   CAMP C10H11N5O6P + H2O → H+ + AMP C10H12N5O7P  (cytosol)

11. ADPribose diphosphatase, EC 3.6.1.13
   ADPribose C15H21N5O14P2 + H2O → 2 H+ + Alpha-D-Ribose 5-phosphate + AMP C10H12N5O7P  (cytosol)

12. AMP nucleosidase, EC 3.2.2.4
   AMP C10H12N5O7P + H2O → Alpha-D-Ribose 5-phosphate + Adenine  (cytosol)

13. Adenine deaminase, EC 3.5.4.2
   Adenine + H2O + H+ → Hypoxanthine + Ammonium  (cytosol)

14. Hypoxanthine dehydrogenase, EC 1.17.1.4
   H2O + Hypoxanthine + NAD+ → H+ + Xanthine + NADH  (cytosol)

15. Purine-nucleoside phosphorylase (Xanthosine), EC 2.4.2.-, 2.4.2.1
   Phosphate + Xanthosine ⇌ Alpha-D-Ribose 1-phosphate + Xanthine  (cytosol)

16. Purine-nucleoside phosphorylase (Guanosine), EC 2.4.2.1, 2.4.2.15
   Guanosine + Phosphate ⇌ Alpha-D-Ribose 1-phosphate + Guanine  (cytosol)

17. Guanine deaminase, EC 3.5.4.3
   Guanine + H2O + H+ → Xanthine + Ammonium  (cytosol)

18. Xanthine dehydrogenase, EC 1.17.1.4
   H2O + NAD+ + Xanthine → Urate C5H4N4O3 + H+ + NADH  (cytosol)

19. Xanthine phosphoribosyltransferase, EC 2.4.2.22, 2.4.2.8
   5-Phospho-alpha-D-ribose 1-diphosphate + Xanthine → Diphosphate + Xanthosine 5'-phosphate  (cytosol)

20. 5'-nucleotidase (XMP), EC 3.1.3.5
   H2O + Xanthosine 5'-phosphate → Xanthosine + Phosphate  (cytosol)

21. Xanthosine hydrolase, EC 3.2.2.1
   H2O + Xanthosine → Xanthine + rib-D  (cytosol)

22. Guanine phosphoribosyltransferase, EC 2.4.2.22, 2.4.2.7, 2.4.2.8
   Guanine + 5-Phospho-alpha-D-ribose 1-diphosphate → GMP C10H12N5O8P + Diphosphate  (cytosol)

23. Guanylate kinase (GMP:ATP), EC 2.7.4.8
   ATP C10H12N5O13P3 + GMP C10H12N5O8P ⇌ ADP C10H12N5O10P2 + GDP C10H12N5O11P2  (cytosol)

24. 5'-nucleotidase (GMP), EC 3.1.3.5
   GMP C10H12N5O8P + H2O → Guanosine + Phosphate  (cytosol)

25. Purine-nucleoside phosphorylase (Deoxyguanosine), EC 2.4.2.1, 2.4.2.4
   Deoxyguanosine + Phosphate ⇌ Guanine + 2-Deoxy-D-ribose 1-phosphate  (cytosol)

26. Deoxyuridine phosphorylase, EC 2.4.2.1, 2.4.2.2, 2.4.2.3
   Deoxyuridine + Phosphate ⇌ Uracil + 2-Deoxy-D-ribose 1-phosphate  (cytosol)

27. Purine-nucleoside phosphorylase (Deoxyadenosine), EC 2.4.2.1
   dad-2 + Phosphate ⇌ Adenine + 2-Deoxy-D-ribose 1-phosphate  (cytosol)

28. Purine-nucleoside phosphorylase (Deoxyinosine), EC 2.4.2.1, 2.4.2.4
   Deoxyinosine + Phosphate ⇌ Hypoxanthine + 2-Deoxy-D-ribose 1-phosphate  (cytosol)

29. Thymidine phosphorylase, EC 2.4.2.2, 2.4.2.4
   Phosphate + Thymidine C10H14N2O5 ⇌ Thymine C5H6N2O2 + 2-Deoxy-D-ribose 1-phosphate  (cytosol)

30. Hypoxanthine phosphoribosyltransferase (Hypoxanthine), EC 2.4.2.8
   Hypoxanthine + 5-Phospho-alpha-D-ribose 1-diphosphate → IMP C10H11N4O8P + Diphosphate  (cytosol)

31. 5'-nucleotidase (IMP), EC 3.1.3.5, 3.1.3.99
   H2O + IMP C10H11N4O8P → Inosine + Phosphate  (cytosol)

32. Inosine hydrolase, EC 3.2.2.1, 3.2.2.2, 3.2.2.8
   H2O + Inosine → Hypoxanthine + rib-D  (cytosol)

33. Pyrimidine-nucleoside phosphorylase (uracil), EC 2.4.2.2, 2.4.2.3
   Phosphate + Uridine ⇌ Alpha-D-Ribose 1-phosphate + Uracil  (cytosol)

34. Uracil phosphoribosyltransferase, EC 2.4.2.9
   5-Phospho-alpha-D-ribose 1-diphosphate + Uracil → UMP C9H11N2O9P + Diphosphate  (cytosol)

35. 5'-nucleotidase (UMP), EC 3.1.3.5
   H2O + UMP C9H11N2O9P → Uridine + Phosphate  (cytosol)

36. UMP kinase, EC 2.7.4.14, 2.7.4.22, 2.7.4.4
   ATP C10H12N5O13P3 + UMP C9H11N2O9P ⇌ ADP C10H12N5O10P2 + UDP C9H11N2O12P2  (cytosol)

37. Nucleoside-diphosphate kinase (ATP:UDP), EC 2.7.4.6
   ATP C10H12N5O13P3 + UDP C9H11N2O12P2 ⇌ ADP C10H12N5O10P2 + UTP C9H11N2O15P3  (cytosol)

38. Nucleoside triphosphate pyrophosphorylase (utp), EC 3.6.1.8, 3.6.1.9
   H2O + UTP C9H11N2O15P3 → H+ + UMP C9H11N2O9P + Diphosphate  (cytosol)

39. Ribonucleoside-triphosphate reductase (UTP) (flavodoxin)
   Flavodoxin (reduced) - obsolete + UTP C9H11N2O15P3 → Flavodoxin (oxidized) - obsolete + H2O + DUTP C9H11N2O14P3  (cytosol)

40. DUTP diphosphatase, EC 3.6.1.-, 3.6.1.23, 3.6.1.9
   DUTP C9H11N2O14P3 + H2O → DUMP C9H11N2O8P + H+ + Diphosphate  (cytosol)

41. Thymidylate synthase, EC 2.1.1.45
   DUMP C9H11N2O8P + 5,10-Methylenetetrahydrofolate → 7,8-Dihydrofolate + DTMP C10H13N2O8P  (cytosol)

42. 5'-nucleotidase (dTMP), EC 3.1.3.35, 3.1.3.5, 3.1.3.89
   DTMP C10H13N2O8P + H2O → Thymidine C10H14N2O5 + Phosphate  (cytosol)

43. Thymidine kinase (ATP:thymidine), EC 2.7.1.145, 2.7.1.21
   ATP C10H12N5O13P3 + Thymidine C10H14N2O5 → ADP C10H12N5O10P2 + H+ + DTMP C10H13N2O8P  (cytosol)

44. Nucleoside-diphosphate kinase (ATP:dUDP), EC 2.7.4.6
   ATP C10H12N5O13P3 + DUDP C9H11N2O11P2 ⇌ ADP C10H12N5O10P2 + DUTP C9H11N2O14P3  (cytosol)

45. Ribonucleoside-diphosphate reductase (UDP), EC 1.17.4.1
   Reduced thioredoxin + UDP C9H11N2O12P2 → H2O + Oxidized thioredoxin + DUDP C9H11N2O11P2  (cytosol)

46. Ribonucleoside-diphosphate reductase (UDP) (glutaredoxin)
   Glutaredoxin (reduced) + UDP C9H11N2O12P2 → H2O + Glutaredoxin (oxidized) + DUDP C9H11N2O11P2  (cytosol)

47. Ap4A hydrolase, EC 3.6.1.41
   P1,P4-Bis(5'-adenosyl) tetraphosphate + H2O → 2 ADP C10H12N5O10P2 + 2 H+  (cytosol)

48. Ap5A hydrolase, EC 3.6.1.61
   P1,P5-Bis(5'-adenosyl) pentaphosphate + H2O → ATP C10H12N5O13P3 + ADP C10H12N5O10P2 + 2 H+  (cytosol)

49. Deoxyguanylate kinase (dGMP:ATP), EC 2.7.4.12, 2.7.4.13, 2.7.4.8
   ATP C10H12N5O13P3 + DGMP C10H12N5O7P ⇌ ADP C10H12N5O10P2 + DGDP C10H12N5O10P2  (cytosol)

50. Nucleoside-diphosphate kinase (ATP:dGDP), EC 2.7.4.6
   ATP C10H12N5O13P3 + DGDP C10H12N5O10P2 ⇌ ADP C10H12N5O10P2 + DGTP C10H12N5O13P3  (cytosol)

51. Nucleoside triphosphate tripolyhydrolase, EC 3.1.5.1
   DGTP C10H12N5O13P3 + H2O → Deoxyguanosine + Inorganic triphosphate  (cytosol)

52. Gp4G hydrolase
   P1,P4-Bis(5'-guanosyl) tetraphosphate + H2O → 2 H+ + 2 GDP C10H12N5O11P2  (cytosol)

53. GTP amine hydrolysis (spontaneous)
   GTP C10H12N5O14P3 + H2O + H+ → XTP + Ammonium  (cytosol)

54. Nucleoside-diphosphate kinase (ATP:GDP), EC 2.7.4.6
   ATP C10H12N5O13P3 + GDP C10H12N5O11P2 ⇌ ADP C10H12N5O10P2 + GTP C10H12N5O14P3  (cytosol)

55. Nucleoside-diphosphate kinase (ATP:dTDP), EC 2.7.4.6
   ATP C10H12N5O13P3 + DTDP C10H13N2O11P2 ⇌ ADP C10H12N5O10P2 + DTTP C10H13N2O14P3  (cytosol)

56. Nicotinate-nucleotide adenylyltransferase, EC 2.7.7.1, 2.7.7.18
   ATP C10H12N5O13P3 + H+ + Nicotinate D-ribonucleotide ⇌ Deamino-NAD+ + Diphosphate  (cytosol)

57. 5'-nucleotidase (dUMP), EC 3.1.3.5, 3.1.3.89
   DUMP C9H11N2O8P + H2O → Phosphate + Deoxyuridine  (periplasm)

58. 5'-nucleotidase (UMP), EC 3.1.3.5
   H2O + UMP C9H11N2O9P → Phosphate + Uridine  (periplasm)

59. 5'-nucleotidase (dCMP), EC 3.1.3.5, 3.1.3.89
   DCMP C9H12N3O7P + H2O → Phosphate + Deoxycytidine  (periplasm)

60. 5'-nucleotidase (dTMP), EC 3.1.3.35, 3.1.3.5, 3.1.3.89
   DTMP C10H13N2O8P + H2O → Thymidine C10H14N2O5 + Phosphate  (periplasm)

61. 5'-nucleotidase (dAMP), EC 3.1.3.5, 3.1.3.89
   DAMP C10H12N5O6P + H2O → Phosphate + dad-2  (periplasm)

62. 5'-nucleotidase (AMP), EC 3.1.3.5
   AMP C10H12N5O7P + H2O → Adenosine + Phosphate  (cytosol)

63. Adenosine deaminase, EC 3.5.4.4
   Adenosine + H2O + H+ → Inosine + Ammonium  (cytosol)

64. Adenosine kinase, EC 2.7.1.20, 2.7.1.74
   Adenosine + ATP C10H12N5O13P3 → ADP C10H12N5O10P2 + H+ + AMP C10H12N5O7P  (cytosol)

65. 5'-nucleotidase (dGMP), EC 3.1.3.5, 3.1.3.89
   DGMP C10H12N5O7P + H2O → Deoxyguanosine + Phosphate  (cytosol)

66. 5'-nucleotidase (GMP), EC 3.1.3.5
   GMP C10H12N5O8P + H2O → Guanosine + Phosphate  (periplasm)

67. Nucleoside-triphosphatase (ITP), EC 3.6.1, 3.6.1.5
   H2O + ITP C10H11N4O14P3 → H+ + Phosphate + IDP C10H11N4O11P2  (cytosol)

68. Nucleoside triphosphate pyrophosphorylase (gtp), EC 3.6.1.-, 3.6.1.8, 3.6.1.9
   GTP C10H12N5O14P3 + H2O → H+ + GMP C10H12N5O8P + Diphosphate  (cytosol)

69. Nucleoside triphosphate pyrophosphorylase (atp), EC 3.6.1.8, 3.6.1.9
   ATP C10H12N5O13P3 + H2O → H+ + Diphosphate + AMP C10H12N5O7P  (cytosol)

70. Nucleoside triphosphate tripolyhydrolase
   GTP C10H12N5O14P3 + H2O → Guanosine + Inorganic triphosphate  (cytosol)

71. Ribonucleoside-diphosphate reductase (ADP), EC 1.17.4.1
   ADP C10H12N5O10P2 + Reduced thioredoxin → H2O + Oxidized thioredoxin + DADP C10H12N5O9P2  (cytosol)

72. Nucleoside-diphosphate kinase (ATP:dADP), EC 2.7.4.6
   ATP C10H12N5O13P3 + DADP C10H12N5O9P2 ⇌ ADP C10H12N5O10P2 + DATP C10H12N5O12P3  (cytosol)

73. DATP amine hydrolysis (spontaneous)
   DATP C10H12N5O12P3 + H2O + H+ → DITP(4-) + Ammonium  (cytosol)

74. Nucleoside-triphosphatase (dITP)
   DITP(4-) + H2O → DIDP; 2'-deoxyinosine-5'-diphosphate(3-) + H+ + Phosphate  (cytosol)

75. Nucleoside triphosphate pyrophosphorylase (ditp), EC 3.6.1.-, 3.6.1.66
   DITP(4-) + H2O → H+ + DIMP C10H12N4O7P + Diphosphate  (cytosol)

76. 5'-nucleotidase (dIMP)
   DIMP C10H12N4O7P + H2O → Deoxyinosine + Phosphate  (cytosol)

77. Nucleoside triphosphate pyrophosphorylase (datp), EC 3.6.1.19, 3.6.1.9
   DATP C10H12N5O12P3 + H2O → H+ + DAMP C10H12N5O6P + Diphosphate  (cytosol)

78. 5'-nucleotidase (dAMP), EC 3.1.3.5, 3.1.3.89
   DAMP C10H12N5O6P + H2O → Phosphate + dad-2  (cytosol)

79. Ribonucleoside-diphosphate reductase (ADP) (glutaredoxin)
   ADP C10H12N5O10P2 + Glutaredoxin (reduced) → H2O + DADP C10H12N5O9P2 + Glutaredoxin (oxidized)  (cytosol)

80. Ribonucleoside-diphosphate reductase (GDP), EC 1.17.4.1
   GDP C10H12N5O11P2 + Reduced thioredoxin → H2O + DGDP C10H12N5O10P2 + Oxidized thioredoxin  (cytosol)

81. Ribonucleoside-triphosphate reductase (ATP) (flavodoxin)
   ATP C10H12N5O13P3 + Flavodoxin (reduced) - obsolete → Flavodoxin (oxidized) - obsolete + H2O + DATP C10H12N5O12P3  (cytosol)

82. Ribonucleoside-triphosphate reductase (GTP) (flavodoxin)
   Flavodoxin (reduced) - obsolete + GTP C10H12N5O14P3 → Flavodoxin (oxidized) - obsolete + H2O + DGTP C10H12N5O13P3  (cytosol)

83. CMP nucleosidase, EC 3.2.2.10
   CMP C9H12N3O8P + H2O → Cytosine + Alpha-D-Ribose 5-phosphate  (cytosol)

84. Cytosine deaminase, EC 3.5.4.1
   Cytosine + H2O + H+ → Ammonium + Uracil  (cytosol)

85. Cytidylate kinase (CMP), EC 2.7.4.14, 2.7.4.25
   ATP C10H12N5O13P3 + CMP C9H12N3O8P ⇌ ADP C10H12N5O10P2 + CDP C9H12N3O11P2  (cytosol)

86. Nucleoside-diphosphate kinase (ATP:CDP), EC 2.7.4.6
   ATP C10H12N5O13P3 + CDP C9H12N3O11P2 ⇌ ADP C10H12N5O10P2 + CTP C9H12N3O14P3  (cytosol)

87. Nucleoside triphosphate pyrophosphorylase (ctp), EC 3.6.1.65, 3.6.1.8, 3.6.1.9
   CTP C9H12N3O14P3 + H2O → H+ + Diphosphate + CMP C9H12N3O8P  (cytosol)

88. 5'-nucleotidase (CMP), EC 3.1.3.5, 3.1.3.91
   CMP C9H12N3O8P + H2O → Phosphate + Cytidine  (cytosol)

89. Ribonucleoside-triphosphate reductase (CTP) (flavodoxin)
   CTP C9H12N3O14P3 + Flavodoxin (reduced) - obsolete → Flavodoxin (oxidized) - obsolete + H2O + DCTP C9H12N3O13P3  (cytosol)

90. DCTP deaminase, EC 3.5.4.13
   DCTP C9H12N3O13P3 + H2O + H+ → Ammonium + DUTP C9H11N2O14P3  (cytosol)

91. Nucleoside-diphosphate kinase (ATP:dCDP), EC 2.7.4.6
   ATP C10H12N5O13P3 + DCDP C9H12N3O10P2 ⇌ ADP C10H12N5O10P2 + DCTP C9H12N3O13P3  (cytosol)

92. Nucleoside triphosphate pyrophosphorylase (dctp), EC 3.6.1.12, 3.6.1.65, 3.6.1.9
   DCTP C9H12N3O13P3 + H2O → H+ + Diphosphate + DCMP C9H12N3O7P  (cytosol)

93. Cytidylate kinase (dCMP), EC 2.7.4.13, 2.7.4.14, 2.7.4.25
   ATP C10H12N5O13P3 + DCMP C9H12N3O7P ⇌ ADP C10H12N5O10P2 + DCDP C9H12N3O10P2  (cytosol)

94. 5'-nucleotidase (dCMP), EC 3.1.3.5, 3.1.3.89
   DCMP C9H12N3O7P + H2O → Deoxycytidine + Phosphate  (cytosol)

95. Deoxycytidine deaminase, EC 3.5.4.5
   Deoxycytidine + H2O + H+ → Ammonium + Deoxyuridine  (cytosol)

96. Deoxyuridine kinase (ATP:Deoxyuridine), EC 2.7.1.145, 2.7.1.21
   ATP C10H12N5O13P3 + Deoxyuridine → DUMP C9H11N2O8P + ADP C10H12N5O10P2 + H+  (cytosol)

97. Ribonucleoside-diphosphate reductase (CDP), EC 1.17.4.1
   CDP C9H12N3O11P2 + Reduced thioredoxin → DCDP C9H12N3O10P2 + H2O + Oxidized thioredoxin  (cytosol)

98. Ribonucleoside-diphosphate reductase (CDP) (glutaredoxin)
   CDP C9H12N3O11P2 + Glutaredoxin (reduced) → DCDP C9H12N3O10P2 + H2O + Glutaredoxin (oxidized)  (cytosol)

Subsystem: Nucleotide Salvage Pathway